Amino sugar and nucleotide sugar metabolism in Helicobacter pylori 83
Subsystem of 585538.3 (emmamglass/PATHGENN), a genome-scale metabolic model of Helicobacter pylori 83. It holds 16 reactions and 12 genes.
The model file names no subsystems; reactions are grouped by the subsystem or pathway that their identifiers have in BiGG, VMH, KEGG or MetaCyc, so a group may be only a fragment of its pathway.
Identifiers like cji:CJSA_1085 are KEGG genes, often of other species, which seem to stand in for this genome's matching genes.

- 5-acetamido-3,5-dideoxy-D-glycero-beta-D-galacto-non-2-ulopyranosonate + CTP => CMP-N-acetylneuraminate + PPi + H+ in the cytosol. CTP:N-acetylneuraminate cytidylyltransferase (EC 2.7.7.43), encoded by cji:CJSA_1085.
- NeuNGc + CTP => CMP-NeuNGc + PPi + H+ in the cytosol. Ctp:N-Glycoloylneuraminate Cytidylyltransferase (EC 2.7.7.43), encoded by cji:CJSA_1085.
- UDP-MurNAc + NADP <=> UDP-N-acetylglucosamine enolpyruvate + NADPH + H+ in the cytosol. UDP-N-acetylmuramate:NADP+ oxidoreductase (EC 1.1.1.158, 1.3.1.98), encoded by hpx:HMPREF0462_1397.
- UDP-MurNAc + NAD <=> NADH + H+ + UDP-N-acetylglucosamine enolpyruvate in the cytosol. UDP-N-acetylmuramate:NADP+ oxidoreductase (EC 1.1.1.158, 1.3.1.98), encoded by hpx:HMPREF0462_1397.
- Chitobiose + H2O <=> 2 N-Acetyl-beta-D-glucosamine in the cytosol. chitobiose N-acetylglucosaminohydrolase (EC 3.2.1.52), encoded by gdj:Gdia_1396.
- D-Glucosamine phosphate <=> D-Glucosamine1-phosphate in the cytosol. Phosphoglucosamine Mutase (EC 5.4.2.10), encoded by hpx:HMPREF0462_0126.
- D-Glucosamine1-phosphate + Acetyl-CoA => CoA + H+ + N-Acetyl-D-glucosamine1-phosphate in the cytosol. Glucosamine-1-Phosphate N-Acetyltransferase (EC 2.3.1.157), encoded by hpx:HMPREF0462_0743.
- N-Acetyl-D-glucosamine1-phosphate + UTP <=> PPi + UDP-N-acetylglucosamine in the cytosol. Udp-N-Acetylglucosamine Diphosphorylase (EC 2.7.7.23), encoded by hpx:HMPREF0462_0743.
- UDP-N-acetylglucosamine + Phosphoenolpyruvate => UDP-N-acetylglucosamine enolpyruvate + Phosphate in the cytosol. Phosphoenolpyruvate:Udp-N-Acetyl-D-Glucosamine 1-Carboxyvinyl-Transferase (EC 2.5.1.7), encoded by hpx:HMPREF0462_0707.
- UDP-N-acetylglucosamine => UDP-2-acetamido-2,6-dideoxy-beta-L-arabino-4-hexulose + H2O in the cytosol. Udp-N-Acetylglucosamine Hydro-Lyase (Inverting; Udp-2-Acetamido-2,6-Dideoxy-Beta-L-Arabino-Hexos-4-Ulose-Forming) (EC 4.2.1.115), encoded by hpx:HMPREF0462_0567.
- UDP-2-acetamido-4-amino-2,4,6-trideoxy-beta-L-altrose + 2-Oxoglutarate <=> L-Glutamate + UDP-2-acetamido-2,6-dideoxy-beta-L-arabino-4-hexulose in the cytosol. Udp-4-Amino-4,6-Dideoxy-N-Acetyl-Beta-L-Altrosamine:2-Oxoglutarate Aminotransferase (EC 2.6.1.92), encoded by hpx:HMPREF0462_1102.
- UDP-2,4-bis(acetamido)-2,4,6-trideoxy-beta-L-altropyranose + H2O <=> 2,4-Bis(acetamido)-2,4,6-trideoxy-beta-L-altropyranose + UDP in the cytosol. UDP-2,4-bis(acetamido)-2,4,6-trideoxy-beta-L-altropyranose hydrolase (EC 3.6.1.57), encoded by hpx:HMPREF0462_0384.
- 2,4-Bis(acetamido)-2,4,6-trideoxy-beta-L-altropyranose + H2O + Phosphoenolpyruvate => 5,7-Bis(acetylamino)-3,5,7,9-tetradeoxy-L-glycero-alpha-L-manno-2-nonulopyranosonic acid + Phosphate in the cytosol. phosphoenolpyruvate:2,4-bis(acetylamino)-2,4,6-trideoxy-beta-L-altropyranose transferase (phosphate-hydrolysing, 2,7-acetylamino-transfering, 2-carboxy-2-oxoethyl-forming) (EC 2.5.1.97), encoded by hpx:HMPREF0462_0233.
- CTP + 5,7-Bis(acetylamino)-3,5,7,9-tetradeoxy-L-glycero-alpha-L-manno-2-nonulopyranosonic acid => CMP-5,7-diacetamido-3,5,7,9-tetradeoxy-L-glycero-alpha-L-manno-non-2-ulopyranosonate + PPi + H+ in the cytosol. CTP:pseudaminate cytidylyltransferase (EC 2.7.7.81), encoded by hpx:HMPREF0462_0383.
- CDP-4-dehydro-3,6-dideoxy-D-glucose + H2O + NAD <=> CDP-4-dehydro-6-deoxy-D-glucose + NADH + H+ in the cytosol. CDP-4-dehydro-3,6-dideoxy-D-glucose:NAD+ 3-oxydoreductase (EC 1.17.1.1), encoded by app:CAP2UW1_1324.
- H2O + NADP + CDP-4-dehydro-3,6-dideoxy-D-glucose <=> NADPH + H+ + CDP-4-dehydro-6-deoxy-D-glucose in the cytosol. CDP-4-dehydro-3,6-dideoxy-D-glucose:NADP+ 3-oxydoreductase (EC 1.17.1.1), encoded by app:CAP2UW1_1324.

Genes: cji:CJSA_1085, hpx:HMPREF0462_1397, hpx:HMPREF0462_0707, hpx:HMPREF0462_0743, gdj:Gdia_1396, hpx:HMPREF0462_0567, hpx:HMPREF0462_0126, hpx:HMPREF0462_0233, hpx:HMPREF0462_0384, hpx:HMPREF0462_1102, app:CAP2UW1_1324, hpx:HMPREF0462_0383